One subsystem of CG (cumbof/muODE), a genome-scale metabolic model of an organism or community that the file does not name: 19 reactions and 6 genes.

1. Adenosine ribohydrolase, EC 3.2.2.1
   H2O + Adenosine → Adenine + D-Ribose  (cytosol)
   Genes: CP102272_1_1165 or CP102272_1_1394 or CP102272_1_1983 or CP102272_1_3353

2. Xanthosine ribohydrolase, EC 3.2.2.1
   H2O + Xanthosine ⇌ D-Ribose + XAN  (cytosol)
   Genes: CP102272_1_1165 or CP102272_1_1394 or CP102272_1_1983 or CP102272_1_3353

3. N-D-ribosylpurine ribohydrolase, EC 3.2.2.1
   H2O + Nebularine ⇌ D-Ribose + Purine  (cytosol)
   Genes: CP102272_1_1165 or CP102272_1_1394 or CP102272_1_1983 or CP102272_1_3353

4. N-D-ribosylpurine ribohydrolase, EC 3.2.2.1
   H2O + Nebularine ⇌ Purine + beta-D-Ribofuranose  (cytosol)
   Genes: CP102272_1_1165 or CP102272_1_1394 or CP102272_1_1983 or CP102272_1_3353

5. Adenosine ribohydrolase, EC 3.2.2.1
   H2O + Adenosine ⇌ Adenine + beta-D-Ribofuranose  (cytosol)
   Genes: CP102272_1_1165 or CP102272_1_1394 or CP102272_1_1983 or CP102272_1_3353

6. AMP:diphosphate phospho-D-ribosyltransferase, EC 2.4.2.7
   PRPP + Adenine → PPi + H+ + AMP  (cytosol)
   Genes: CP102272_1_155

7. Guanosine ribohydrolase, EC 3.2.2.1
   H2O + Guanosine ⇌ Guanine + beta-D-Ribofuranose  (cytosol)
   Genes: CP102272_1_1165 or CP102272_1_1394 or CP102272_1_1983 or CP102272_1_3353

8. GMP:diphosphate 5-phospho-alpha-D-ribosyltransferase, EC 2.4.2.22
   PRPP + Guanine → PPi + H+ + GMP  (cytosol)
   Genes: CP102272_1_155

9. Inosine ribohydrolase, EC 3.2.2.1
   H2O + Inosine ⇌ HYXN + beta-D-Ribofuranose  (cytosol)
   Genes: CP102272_1_1165 or CP102272_1_1394 or CP102272_1_1983 or CP102272_1_3353

10. IMP:diphosphate phospho-D-ribosyltransferase, EC 2.4.2.8
   PRPP + HYXN → PPi + H+ + IMP  (cytosol)

11. Xanthosine ribohydrolase, EC 3.2.2.1
   H2O + Xanthosine ⇌ XAN + beta-D-Ribofuranose  (cytosol)
   Genes: CP102272_1_1165 or CP102272_1_1394 or CP102272_1_1983 or CP102272_1_3353

12. XMP:pyrophosphate phosphoribosyltransferase, EC 2.4.2.22
   PRPP + XAN → PPi + H+ + XMP  (cytosol)
   Genes: CP102272_1_4946

13. N-Ribosylnicotinamide ribohydrolase, EC 3.2.2.1
   H2O + N-Ribosylnicotinamide → H+ + D-Ribose + Nicotinamide  (cytosol)
   Genes: CP102272_1_1165 or CP102272_1_1394 or CP102272_1_1983 or CP102272_1_3353

14. Guanosine ribohydrolase, EC 3.2.2.1
   H2O + Guanosine → D-Ribose + Guanine  (cytosol)
   Genes: CP102272_1_1165 or CP102272_1_1394 or CP102272_1_1983 or CP102272_1_3353

15. Inosine ribohydrolase, EC 3.2.2.1
   H2O + Inosine → D-Ribose + HYXN  (cytosol)
   Genes: CP102272_1_1165 or CP102272_1_1394 or CP102272_1_1983 or CP102272_1_3353

16. 6-thioinosine 5'-monophosphate:diphosphate phospho-D-ribosyltransferase, EC 2.4.2.8
   PRPP + Mercaptopurine ⇌ PPi + 6-Thioinosine 5'-monophosphate  (cytosol)

17. 6-methylthiopurine 5'-monophosphate ribonucleotide:diphosphate phospho-D-ribosyltransferase, EC 2.4.2.8
   PRPP + 6-Methylmercaptopurine → PPi + 6-Methylthioinosine-5'-monophosphate  (cytosol)

18. 6-thioguanosine monophosphate:diphosphate phospho-D-ribosyltransferase, EC 2.4.2.8
   PRPP + Thioguanine ⇌ PPi + 6-Thioguanosine monophosphate  (cytosol)

19. N-ribosylnicotinamide ribohydrolase, EC 3.2.2.1
   H2O + N-Ribosylnicotinamide → H+ + Nicotinamide + beta-D-Ribofuranose  (cytosol)
   Genes: CP102272_1_1165 or CP102272_1_1394 or CP102272_1_1983 or CP102272_1_3353

Subsystem: guanine and guanosine salvage II